One subsystem of Ehrlichia_ruminantium_str._Gardel_SEED_model (yw595/SEED), a genome-scale metabolic model of Ehrlichia ruminantium str. Gardel: 11 reactions and 12 genes.

reaction | equation | compartment | EC | gene rule | PMID
1-(5-Phosphoribosyl)-5-amino-4-carboxyimidazole:L-aspartate ligase | ATP + L-Aspartate + 5'-Phosphoribosyl-4-carboxy-5-aminoimidazole → ADP + Phosphate + 2 H+ + SAICAR | cytosol | 6.3.2.6 | peg.695 | -
1-(5'-Phosphoribosyl)-5-amino-4-(N-succinocarboxamide)-imidazole | SAICAR ⇌ Fumarate + AICAR | cytosol | 4.3.2.2 | peg.285 | -
10-Formyltetrahydrofolate:5'-phosphoribosyl-5-amino-4- | 10-Formyltetrahydrofolate + AICAR ⇌ Tetrahydrofolate + FAICAR | cytosol | 2.1.2.3 | peg.281 | -
10-Formyltetrahydrofolate:5'-phosphoribosylglycinamide | 10-Formyltetrahydrofolate + GAR ⇌ H+ + Tetrahydrofolate + N-Formyl-GAR | cytosol | 2.1.2.2 | peg.546 | -
5'-Phosphoribosylformylglycinamide:L-glutamine amido-ligase | H2O + ATP + L-Glutamine + N-Formyl-GAR → ADP + Phosphate + L-Glutamate + H+ + 5'-Phosphoribosylformylglycinamidine | cytosol | 6.3.5.3 | peg.574 and peg.581 | -
2-(Formamido)-N1-(5-phosphoribosyl)acetamidine cyclo-ligase | ATP + 5'-Phosphoribosylformylglycinamidine ⇌ ADP + Phosphate + H+ + AIR | cytosol | 6.3.3.1 | peg.610 | -
IMP 1,2-hydrolase (decyclizing) | H2O + IMP ⇌ FAICAR | cytosol | 2.1.2.3, 3.5.4.10 | peg.281 | -
ATP:D-ribose-5-phosphate pyrophosphotransferase | ATP + ribose-5-phosphate ⇌ AMP + PRPP | cytosol | 2.7.6.1 | peg.903 | -
5-Phosphoribosylamine:pyrophosphate phosphoribosyltransferase | H2O + L-Glutamine + PRPP → PPi + L-Glutamate + 5-Phosphoribosylamine | cytosol | 2.4.2.14 | peg.165 | -
5-Phospho-D-ribosylamine:glycine ligase (ADP-forming) | ATP + Glycine + 5-Phosphoribosylamine → ADP + Phosphate + H+ + GAR | cytosol | 6.3.4.13 | peg.867 | -
1-(5-Phospho-D-ribosyl)-5-amino-4-imidazolecarboxylate carboxy-lyase | H+ + 5'-Phosphoribosyl-4-carboxy-5-aminoimidazole → CO2 + AIR | cytosol | 4.1.1.21 | (peg.181) or (peg.907) | -

Genes: peg.574, peg.581, peg.165, peg.285, peg.546, peg.695, peg.903, peg.610, peg.281, peg.181, peg.907, peg.867

Subsystem: De Novo Purine Biosynthesis